Lactobacillus plantarum strain ATCC 8014 (Tjmoutinho/Lactobacillus): Pentose and glucuronate interconversions
Organism: Lactiplantibacillus plantarum
13 reactions and 17 genes.
The model file names no subsystems; reactions are grouped by the subsystem or pathway that their identifiers have in BiGG, VMH, KEGG or MetaCyc, so a group may be only a fragment of its pathway.

- NAD + Xylitol <-> NADH + H+ + D-Lyxulose in the cytosol. Xylitol:NAD+ 2-oxidoreductase (D-xylulose-forming) (EC 1.1.1.9), encoded by 1590_._619_._peg_._1615.
- Xylose <-> D-Lyxulose in the cytosol. D-xylose aldose-ketose-isomerase (EC 5.3.1.5), encoded by 1590_._619_._peg_._2130.
- ATP + D-Ribulose <-> ADP + H+ + D-Ribulose5-phosphate in the cytosol. ATP:D-ribulose 5-phosphotransferase (EC 2.7.1.16, 2.7.1.47), encoded by 1590_._619_._peg_._3033 or 1590_._619_._peg_._119.
- UTP + Glucose-1-phosphate <-> PPi + UDP-glucose in the cytosol. UTP:alpha-D-glucose-1-phosphate uridylyltransferase (EC 2.7.7.9), encoded by 1590_._619_._peg_._661.
- H2O + Digalacturonate <-> 2 D-Galacturonate in the cytosol. rxn05122 (EC 3.2.1.67), encoded by 1590_._619_._peg_._3103.
- NAD + 2-keto-3-deoxygluconate <-> NADH + H+ + 2,5-Diketo-3-deoxy-D-gluconate in the cytosol. 2-Dehydro-3-deoxy-D-gluconate:NAD+ 5-oxidoreductase (EC 1.1.1.125, 1.1.1.127), encoded by 1590_._619_._peg_._2982 or 1590_._619_._peg_._2982.
- ATP + L-Lyxulose <-> ADP + H+ + L-Xylulose 1-phosphate in the cytosol. ATP:L-xylulose 1-phosphotransferase (EC 2.7.1.5), encoded by 1590_._619_._peg_._3068.
- L-Xylulose 1-phosphate <-> Glycerone-phosphate + Glycolaldehyde in the cytosol. L-xylulose 1-phosphate glycolaldehyde-lyase (glycerone-phosphate-forming) (EC 4.1.2.19), encoded by 1590_._619_._peg_._2262 or 1590_._619_._peg_._3028.
- NADP + L-Lyxitol <-> NADPH + H+ + L-Arabinose in the cytosol. L-Arabitol:NADP+ 1-oxidoreductase (EC 1.1.1.21), encoded by 1590_._619_._peg_._140 or 1590_._619_._peg_._2892.
- L-Arabinose <-> L-Ribulose in the cytosol. L-Arabinose aldose-ketose-isomerase (EC 5.3.1.4), encoded by 1590_._619_._peg_._3031 or 1590_._619_._peg_._2102.
- ATP + L-Ribulose <-> ADP + H+ + L-ribulose-5-phosphate in the cytosol. ATP:L-ribulose 5-phosphotransferase (EC 2.7.1.16), encoded by 1590_._619_._peg_._3033.
- L-ribulose-5-phosphate <-> D-Xylulose5-phosphate in the cytosol. L-ribulose-5-phosphate 4-epimerase (EC 5.1.3.4), encoded by 1590_._619_._peg_._3032.
- L-ribulose-5-phosphate <-> L-Xylulose 5-phosphate in the cytosol. L-ribulose-5-phosphate 3-epimerase (EC 5.-.-.-, 5.1.3.1, 5.1.3.22), encoded by 1590_._619_._peg_._2970 or 1590_._619_._peg_._727.